One subsystem of myb71 (jotech/gapseq), a genome-scale metabolic model of an organism or community that the file does not name: 3 reactions and 36 genes.

reaction | equation | compartment | EC | gene rule | PMID
ATP phosphohydrolase (protein-secreting) | H2O + ATP -> Phosphate + H+ + ADP | cytosol | 7.1.2.2 | MYb71_1_2322 or MYb71_1_120 or MYb71_1_1819 or MYb71_1_1940 or MYb71_1_2078 or MYb71_1_2240 or MYb71_1_250 or MYb71_1_2693 or MYb71_1_287 or MYb71_1_300 or MYb71_1_490 or MYb71_1_903 or MYb71_1_930 or MYb71_2_1049 or MYb71_2_1086 or MYb71_2_1100 or MYb71_2_1278 or MYb71_2_1299 or MYb71_2_1329 or MYb71_2_1424 or MYb71_2_1544 or MYb71_2_1548 or MYb71_2_1791 or MYb71_2_1985 or MYb71_2_2009 or MYb71_2_2108 or MYb71_2_480 or MYb71_2_557 or MYb71_2_578 or MYb71_2_666 or MYb71_2_763 or MYb71_2_865 or MYb71_2_904 or MYb71_2_946 or MYb71_2_954 or MYb71_2_983 | -
xenobiotic-transporting ATPase | H2O [cytosol] + ATP [cytosol] + Puromycin [cytosol] -> Phosphate [cytosol] + H+ [cytosol] + ADP [cytosol] + Puromycin [extracellular space] | several | 7.6.2.2 | MYb71_1_2078 or MYb71_1_2240 or MYb71_1_490 or MYb71_2_1548 | -
Clavulanate-exporting ATPase | H2O [cytosol] + ATP [cytosol] + Clavulanate [cytosol] -> Phosphate [cytosol] + H+ [cytosol] + ADP [cytosol] + Clavulanate [extracellular space] | several | 7.6.2.2 | MYb71_1_2078 or MYb71_1_2240 or MYb71_1_490 or MYb71_2_1548 | -

Genes: MYb71_1_2322, MYb71_1_120, MYb71_1_1819, MYb71_1_1940, MYb71_1_2078, MYb71_1_2240, MYb71_1_250, MYb71_1_2693, MYb71_1_287, MYb71_1_300, MYb71_1_490, MYb71_1_903, MYb71_1_930, MYb71_2_1049, MYb71_2_1086, MYb71_2_1100, MYb71_2_1278, MYb71_2_1299, MYb71_2_1329, MYb71_2_1424, MYb71_2_1544, MYb71_2_1548, MYb71_2_1791, MYb71_2_1985, MYb71_2_2009, MYb71_2_2108, MYb71_2_480, MYb71_2_557, MYb71_2_578, MYb71_2_666, MYb71_2_763, MYb71_2_865, MYb71_2_904, MYb71_2_946, MYb71_2_954, MYb71_2_983

Subsystem: oleandomycin activation/inactivation